AGORA2 Salmonella enterica subsp enterica serovar Enteritidis str 648903 1 6, a genome-scale metabolic model of Salmonella enterica subsp enterica serovar Enteritidis str 648903 1 6: subsystems with one or two reactions

Zeatin biosynthesis
- ATP + Dimethylallyl diphosphate + H+ ⇌ Isopentenyladenosine-5-triphosphate + Diphosphate in the cytosol. 2-Isopentenyl-diphosphate:ATP delta2-isopentenyltransferase, encoded by SEEE0316_RS36865 or WP_000764713.1.
- ADP + Dimethylallyl diphosphate + H+ ⇌ Isopnetenyladenosine-5-diphosphate + Diphosphate in the cytosol. 2-Isopentenyl-diphosphate:ADP delta2-isopentenyltransferase, encoded by SEEE0316_RS36865 or WP_000764713.1.

Toluene degradation
- (Hydroxymethylphenyl)succinyl-CoA + NAD+ ⇌ Benzoylsuccinyl-CoA + H+ + NADH in the cytosol. (3S)-3-Hydroxyacyl-CoA:NAD+ oxidoreductase, encoded by SEEE0316_RS42755 or SEEE0316_RS39680.
- 4-Methylmuconolactone ⇌ 3-Methylmuconolactone in the cytosol. 4-Carboxymethyl-4-methylbut-2-en-1,4-olide methylmutase, encoded by WP_000098736.1.

Carbon fixation pathways in prokaryotes
- 3-hydroxypropanoyl-CoA(4-) ⇌ H2O + acryloyl-CoA(4-) in the cytosol. 3-Hydroxypropionyl-CoA hydro-lyase, encoded by (SEEE0316_RS42755 or SEEE0316_RS39680) or (SEEE0316_RS32575 or WP_001069113.1).

alpha-Linolenic acid metabolism
- 8-[(1R,2R)-3-Oxo-2-{(Z)-pent-2-enyl}cyclopentyl]octanoate + NADP+ ⇌ 9(S),13(S)-12-Oxo-PDA + H+ + NADPH in the cytosol. 8-[(1R,2R)-3-oxo-2-{(Z)-pent-2-enyl}cyclopentyl]octanoate:NADP+ 4-oxidoreductase, encoded by WP_000814354.1.

Glycine, serine and threonine metabolism
- 2-Aminobut-2-enoate + H2O ⇌ 2-Oxobutanoate + Ammonium in the cytosol. 2-Aminobut-2-enoate aminohydrolase (spontaneous), encoded by SEEE0316_RS32910.

Phosphonate and phosphinate metabolism
- (2-Aminoethyl)phosphonate + Pyruvate → L-alanine + Phosphonoacetaldehyde in the cytosol. 2 aminoethylphosphonate pyruvate transaminase (EC 2.6.1.37), encoded by SEEE0316_RS45165.

Atrazine degradation
- Biuret + H2O ⇌ Allophanate + Ammonium in the cytosol. biuret amidohydrolase, encoded by WP_000114987.1 or SEEE0316_RS33725.
- Biuret + H2O + H+ ⇌ CO2 + Ammonium + Urea in the cytosol. Biuret amidohydrolase, encoded by SEEE0316_RS33725 or WP_000114987.1.

Transport, extracellular
- Benzamide [extracellular space] ⇌ Benzamide [periplasm]. Benzamide diffusion extracellular to periplasm, no gene assigned.

Benzoate degradation
- cis-1,2-dihydroxycyclohexa-3,5-diene-1-carboxylate + NAD+ → Catechol + CO2 + H+ + NADH in the cytosol. 1,2-dihydrodihydroxybenzoate dehydrogenase (EC 1.3.1.25), encoded by WP_000752163.1.
- 4-Carboxy-2-hydroxymuconate semialdehyde + H2O ⇌ 4-Carboxy-2-oxo-4-pentenoate + Formate + H+ in the cytosol. 4-Carboxy-2-hydroxymuconate semialdehyde Hydrolase, encoded by SEEE0316_RS31960.

C5-branched dibasic acid metabolism
- (3S)-Citryl-CoA ⇌ Acetyl-CoA + H+ + Oxaloacetate in the cytosol. (3S)-citryl-CoA oxaloacetate-lyase (acetyl-CoA-forming), encoded by WP_000478653.1 or SEEE0316_RS42960.

Oxidative phosphorylation
- 2 Ferrocytochrome C + Hydrogen peroxide + 2 H+ → 2 Ferricytochrome c + 2 H2O in the cytosol. Cytochrome c peroxidase (EC 1.11.1.5), encoded by WP_000724474.1.
- H2O + Diphosphate → H+ + 2 phosphate in the cytosol. Inorganic Diphosphatase (EC 3.6.1.1), encoded by (SEEE0316_RS42260 or WP_000055079.1) or WP_001231952.1.

Biosynthesis of siderophore group nonribosomal peptides
- H2O + Isochorismate → 2,3-Dihydro-2,3-dihydroxybenzoate + Pyruvate in the cytosol. isochorismatase (EC 3.3.2.1), encoded by SEEE0316_RS45925 or WP_001007166.1.
- 2,3-Dihydro-2,3-dihydroxybenzoate + NAD+ ⇌ 2,3-Dihydroxybenzoate + H+ + NADH in the cytosol. 2,3-dihydro-2,3-dihydroxybenzoate dehydrogenase (EC 1.3.1.28), encoded by SEEE0316_RS45930.

Nicotine degradation
- 2,6-Dihydroxypseudooxynicotine + H2O ⇌ 2,6-Dihydroxypyridine + 4-Methylaminobutyrate + H+ in the cytosol. 2,6-dihydroxypseudooxynicotine hydrolase, encoded by SEEE0316_RS31960.
- 2,3-Dimethylmalate ⇌ Propionate + Pyruvate in the cytosol. 2,3-Dimethylmalate pyruvate-lyase, encoded by WP_000640013.1.

tRNA Charging
- L-Glutamyl-tRNA(Glu) + H+ + NADPH → L-Glutamate 1-semialdehyde + NADP+ + tRNA (Glu) in the cytosol. glutamyl-tRNA reductase (EC 1.2.1.70), encoded by WP_000173208.1 or SEEE0316_RS27345.
- ATP + L-glutamate + tRNA (Glu) → AMP + L-Glutamyl-tRNA(Glu) + Diphosphate in the cytosol. Glutamyl-tRNA synthetase (EC 6.1.1.17), no gene assigned.

Inorganic ion metabolism
- Mercury + NADP+ ⇌ H+ + Hg2+ + NADPH in the cytosol. Hg:NADP+ oxidoreductase, encoded by SEEE0316_RS31835.

Xylene degradation
- 2-Hydroxy-6-oxo-7-methylocta-2,4-dienoate + H2O ⇌ H+ + Isobutyrate, 2-Methylpropanoate + 2-Oxopent-4-enoate in the cytosol. 2-Hydroxy-6-oxo-7-methylocta-2,4-dienoate acylhydrolase, encoded by SEEE0316_RS31960.
- Acetate + H+ + 2-Oxopent-4-enoate ⇌ 2-Hydroxy-6-oxo-hept-2,4-dienoate + H2O in the cytosol. 2-hydroxymuconic semi-aldehyde (m-xylene), encoded by SEEE0316_RS31960.

Arachidonic acid metabolism
- 5(S)-HPETE(1-) + 2 Reduced glutathione → 5(S)-HETE + Oxidized glutathione + H2O in the cytosol. Glutathione Peroxidase (EC 1.11.1.9), encoded by WP_001181567.1 or SEEE0316_RS26845.

Histone phosphorylation
- Protein serine ⇌ [Protein]-D-serine in the cytosol. [Protein]-L-serine epimerase, encoded by WP_000201805.1 or SEEE0316_RS27775.
- ATP + Protein histidine → ADP + H+ + Protein N-pros-phosphohistidine in the cytosol. ATP:protein-L-histidine N(pi)-phosphotransferase, encoded by SEEE0316_RS36635 or WP_000095689.1 or SEEE0316_RS28790.

Limonene and pinene degradation
- cis-2-Methyl-5-isopropylhexa-2,5-dienal + H2O + NAD+ ⇌ cis-2-Methyl-5-isopropylhexa-2,5-dienoic acid + 2 H+ + NADH in the cytosol. cis-2-Methyl-5-isopropylhexa-2,5-dienal dehydrogenase, encoded by SEEE0316_RS41250 or WP_000799940.1 or WP_001289141.1.
- H2O + NAD+ + trans-2-Methyl-5-isopropylhexa-2,5-dienal ⇌ 2 H+ + NADH + trans-2-Methyl-5-isopropylhexa-2,5-dienoic acid in the cytosol. trans-2-Methyl-5-isopropylhexa-2,5-dienal dehydrogenase, encoded by SEEE0316_RS41250 or WP_001289141.1 or WP_000799940.1.

Alkaloid synthesis
- N-methylputrescinium(2+) + O2 → 1-methylpyrrolinium + Hydrogen peroxide + Ammonium in the cytosol. N-Methylputrescine:Oxygen Oxidoreductase (Deaminating) (EC 1.4.3.6), encoded by WP_001094307.1.

Naphthalene degradation
- 2-Methylnaphthalene + Fumarate → Naphthyl-2-methyl-succinic acid in the cytosol. Spore photoproduct lyase (EC 4.1.99.-), encoded by WP_001076978.1.
- Naphthyl-2-methyl-succinic acid + Succinyl-CoA ⇌ Naphthyl-2-methyl-succinyl-CoA + Succinate in the cytosol. Acetyl-CoA:acetoacetyl-CoA transferase, alpha subunit (EC 2.8.3.8) (EC 2.8.3.-), encoded by SEEE0316_RS26770 and SEEE0316_RS26770.

Chloroalkane and chloroalkene degradation
- 3-oxopropanoate ⇌ H2O + Propynoate in the cytosol. 3-Oxopropanoate hydro-lyase, encoded by WP_000157764.1.

D-Arginine and D-ornithine metabolism
- Ornithine ⇌ D-ornithinium(1+) in the cytosol. Ornithine racemase, encoded by SEEE0316_RS42755 or SEEE0316_RS39680.

Oxalate metabolism
- ATP + CoA + H+ + oxalate(2-) ⇌ AMP + oxalyl-CoA + Diphosphate in the cytosol. Oxalate:CoA ligase (AMP-forming) (EC 6.2.1.8), encoded by WP_000153663.1 or SEEE0316_RS31930.

Cyanoamino acid metabolism
- (Z)-Phenylacetaldehyde oxime ⇌ Benzyl cyanide + H2O in the cytosol. (Z)-phenylacetaldehyde-oxime hydro-lyase, encoded by WP_000976814.1 or SEEE0316_RS27905 or SEEE0316_RS27470 or SEEE0316_RS29430 or WP_000197907.1.

Aminophosphonate metabolism
- H2O + Phosphonoacetaldehyde → Acetaldehyde + phosphate in the cytosol. phosphonoacetaldehyde hydrolase (EC 3.11.1.1), encoded by SEEE0316_RS45170 or WP_001675137.1.

CoA catabolism
- H2O + pantetheine → cysteaminium + (R)-Pantothenate in the cytosol. (R)-Pantetheine Amidohydrolase (EC 3.5.1.92), encoded by SEEE0316_RS27005 or WP_000368441.1.
- N-[(R)-pantothenoyl]-L-cysteinate + ATP ⇌ N-((R)-4-Phosphopantothenoyl)-L-cysteine + ADP + H+ in the cytosol. ATP:Pantothenate 4-Phosphotransferase (EC 2.7.1.33), encoded by SEEE0316_RS44580.

Lipoate metabolism
- ATP + Lipoate ⇌ lipoyl-AMP(1-) + Diphosphate in the cytosol. RE1944 (EC 2.3.1.65), encoded by SEEE0316_RS34300 or SEEE0316_RS34305.

Phosphatidylinositol phosphate metabolism
- H2O + 1-phosphatidyl-1D-myo-inositol 3-phosphate(3-) ⇌ 1-phosphatidyl-1D-myo-inositol(1-) + phosphate in the cytosol. RE3270C, encoded by WP_000106848.1.

Carbon fixation in photosynthetic organisms
- H2O + Sedoheptulose 1,7-bisphosphate → phosphate + Sedoheptulose 7-phosphate in the cytosol. Sedoheptulose 1,7-bisphosphate 1-phosphohydrolase, encoded by SEEE0316_RS31730.

Isoquinoline alkaloid biosynthesis
- S-Adenosyl-L-methionine + Phospholipid olefinic fatty acid ⇌ S-Adenosyl-L-homocysteine + H+ + Phospholipid methylene fatty acid in the cytosol. S-Adenosyl-L-methionine:unsaturated-phospholipid methyltransferase, encoded by SEEE0316_RS39620.

Bile acid synthesis
- NAD+ + 5beta-cholestane-3alpha,7alpha,26-triol ⇌ H+ + NADH + 3alpha,7alpha-dihydroxy-5beta-cholestan-26-al in the cytosol. Alcohol Dehydrogenase Bile Acid Biosynthesis, encoded by SEEE0316_RS42505 or SEEE0316_RS44460 or WP_000645184.1 or WP_000152558.1 or WP_000864924.1 or SEEE0316_RS46775.